One subsystem of Path2Models BMID000000142460, a genome-scale metabolic model of Mycobacterium canettii CIPT 140060008: 27 reactions and 39 genes.
The model assigns no subsystems; reactions are grouped by the KEGG pathway of their KEGG reaction, so a group may be only a fragment of its pathway. Arrows are two-way because the pipeline did not curate directions.

reaction | equation | compartment | EC | gene rule | PMID
D-fructose-1,6-bisphosphate D-glyceraldehyde-3-phosphate-lyase (glycerone-phosphate-forming) | D-fructofuranose 1,6-bisphosphate(4-) <=> D-glyceraldehyde 3-phosphate + glycerone phosphate | intracellular | 4.1.2.13 | BN44_10404 | -
ATP:D-fructose-6-phosphate 1-phosphotransferase | H(+) + D-fructofuranose 1,6-bisphosphate(4-) + ADP <=> ATP + beta-D-fructofuranose 6-phosphate(2-) | intracellular | 2.7.1.11 | BN44_40319 or BN44_60498 or BN44_11223 | -
D-Fructose-1,6-bisphosphate 1-phosphohydrolase | H2O + D-fructofuranose 1,6-bisphosphate(4-) <=> beta-D-fructofuranose 6-phosphate(2-) + phosphate | intracellular | 3.1.3.11 | BN44_11223 or BN44_40319 or BN44_60498 | -
(S)-malate:NAD+ oxidoreductase | H(+) + NADH(2-) + oxaloacetate <=> NAD(+) + (S)-malate | intracellular | 1.1.1.299, 1.1.1.37, 1.1.1.38 | BN44_11386 | -
3-Phospho-D-glycerate:NAD+ 2-oxidoreductase | H(+) + NADH(2-) + 3-phospho-hydroxypyruvate <=> 3-phospho-D-glycerate + NAD(+) | intracellular | 1.1.1.95 | BN44_10806 or BN44_60480 | -
2-Phospho-D-glycerate 2,3-phosphomutase | 3-phospho-D-glycerate <=> 2-phospho-D-glycerate | intracellular | 5.4.2.1, 5.4.2.4 | BN44_10542 or BN44_120249 or BN44_50169 or BN44_50392 or BN44_60734 | -
2-phospho-D-glycerate hydro-lyase (phosphoenolpyruvate-forming) | H2O + phosphoenolpyruvate <=> 2-phospho-D-glycerate | intracellular | 4.2.1.11 | BN44_11138 | -
S-(hydroxymethyl)glutathione dehydrogenase | H(+) + NADH(2-) + S-formylglutathionate(1-) <=> S-(hydroxymethyl)glutathione(1-) + NAD(+) | intracellular | 1.-.-.-, 1.1.1.284 | BN44_10831 or BN44_60602 | -
methanol:NAD+ oxidoreductase | H(+) + NADH(2-) + formaldehyde <=> methanol + NAD(+) | intracellular | 1.1.1.244 | BN44_40179 | -
Methanol:oxygen oxidereductase | hydrogen peroxide + formaldehyde <=> methanol + dioxygen | intracellular | 1.1.3.13 | BN44_40179 | -
methanol:ferricytochrome-c oxidoreductase | 2 H(+) + 2 ferrocytochrome c + formaldehyde <=> methanol + 2 ferricytochrome c | intracellular | 1.1.2.7 | BN44_40179 | -
3-Phosphoserine:2-oxoglutarate aminotransferase | 2-oxoglutarate + O-phospho-L-serine <=> 3-phospho-hydroxypyruvate + L-glutamate | intracellular | 2.6.1.52 | BN44_10965 | -
L-glutamate:coenzyme F420-0 ligase (GDP-forming) | H(+) + F420-0(2-) + GTP + L-glutamate <=> H(+) + coenzyme F420-1(3-) + GDP(2-) + phosphate | intracellular | 6.3.2.31 | BN44_70047 | -
L-glutamate:coenzyme F420-1 ligase (GDP-forming) | H(+) + coenzyme F420-1(3-) + GTP + L-glutamate <=> H(+) + GDP(2-) + coenzyme gamma-F420-2(4-) + phosphate | intracellular | 6.3.2.34 | BN44_70047 | -
O-phospho-L-serine phosphohydrolase | H2O + O-phospho-L-serine <=> L-serine + phosphate | intracellular | 3.1.3.2, 3.1.3.26, 3.1.3.3, 3.1.3.8 | BN44_60538 | -
5,10-Methylenetetrahydrofolate:glycine hydroxymethyltransferase | (6R)-5,10-methylenetetrahydrofolate + H2O + glycine <=> L-serine + (6S)-5,6,7,8-tetrahydrofolate | intracellular | 2.1.2.1 | BN44_10087 or BN44_11217 or BN44_50148 | -
5,10-methylenetetrahydromethanopterin:glycine hydroxymethyltransferase | H2O + glycine + 5,10-methylenetetrahydromethanopterin(3-) <=> L-serine + 5,6,7,8-tetrahydromethanopterin(3-) | intracellular | 2.1.2.-, 2.1.2.1 | BN44_10087 or BN44_11217 | -
carbon monoxide dehydrogenase/acetyl-CoA synthase (CODH/ACS) | H(+) + acetyl-CoA(4-) + 5,6,7,8-tetrahydromethanopterin(3-) <=> CoA + 5-methyl-5,6,7,8-tetrahydromethanopterin + carbon monoxide(1+) | intracellular | 1.2.7.4, 1.2.99.2, 2.1.1.245, 2.3.1.-, 2.3.1.169 | BN44_10415 or BN44_10416 | -
L-Serine:glyoxylate aminotransferase | L-serine + glyoxylate <=> glycine + 3-hydroxypyruvate | intracellular | 2.6.1.45 | BN44_10087 or BN44_11217 | -
acetyl-CoA:phosphate acetyltransferase | CoA + acetyl phosphate(2-) <=> acetyl-CoA(4-) + phosphate | intracellular | 2.3.1.8 | BN44_10449 | -
Acetate:CoA ligase (AMP-forming) | diphosphate(3-) + AMP + acetyl-CoA(4-) <=> CoA + acetate + ATP | intracellular | 6.2.1.1 | BN44_120063 | -
ATP:acetate phosphotransferase | acetyl phosphate(2-) + ADP <=> acetate + ATP | intracellular | 2.7.2.1, 2.7.2.15 | BN44_10450 | -
pyruvate:ferredoxin 2-oxidoreductase (CoA-acetylating) | H(+) + CO(2) + reduced ferredoxin + acetyl-CoA(4-) <=> CoA + oxidized ferredoxin + pyruvate | intracellular | 1.2.7.-, 1.2.7.1 | BN44_10512 or BN44_10869 or BN44_10923 or BN44_50184 or BN44_50486 or BN44_50487 or BN44_50488 or BN44_70094 | -
ATP:pyruvate,water phosphotransferase | H2O + pyruvate + ATP <=> 2 H(+) + AMP + phosphoenolpyruvate + phosphate | intracellular | 2.7.9.2 | BN44_20174 | -
phosphate:oxaloacetate carboxy-lyase (adding phosphate;phosphoenolpyruvate-forming) | H(+) + oxaloacetate + phosphate <=> CO(2) + H2O + phosphoenolpyruvate | intracellular | 4.1.1.31 | BN44_10245 | -
(2S)-lactyl-2-diphospho-5'-guanosine:7,8-didemethyl-8-hydroxy-5-deazariboflavin lactylphosphotransferase | H(+) + GMP(3-) + F420-0(2-) <=> 7,8-didemethyl-8-hydroxy-5-deazariboflavin + L-lactyl-2-diphospho-5'-guanosine | intracellular | 2.7.8.28 | BN44_70046 | -
GTP:2-phospho-L-lactate guanylyltransferase | H(+) + (2S)-2-phospholactate + GTP <=> diphosphate(3-) + L-lactyl-2-diphospho-5'-guanosine | intracellular | 2.7.7.68 | BN44_60466 | -

Subsystem: Methane metabolism